Oscillatoria-nigro-viridis (paromita98/RECONSTRUCTION-OF-GENOME-SCALE-METABOLIC-MODEL): phosphatidate biosynthesis (yeast)
Organism: an organism or community that the file does not name
18 reactions and 2 genes.

reaction | equation | compartment | EC | gene rule | PMID
sn-Glycerol-3-phosphate:NAD+ 2-oxidoreductase | H+ + NADH + Glycerone-phosphate → NAD + Glycerol-3-phosphate | cytosol | 1.1.1.94 | NC_019729_1_5824523_5825431 | -
Acyl-CoA:2-acyl-sn-glycerol-3-phosphate O-acyltransferase | Acyl-CoA + 2-Acyl-sn-glycerol 3-phosphate → H+ + CoA + 1,2-diacyl-sn-glycerol 3-phosphate | cytosol | 2.3.1.51 | NC_019729_1_2947721_2947161 | -
1-tetradecanoyl-sn-glycerol 3-phosphate O-acyltransferase (n-C12:0) | H+ + Dodecanoyl-ACP + 1-dodecanoyl-sn-glycerol 3-phosphate → ACP + 1,2-didodecanoyl-sn-glycerol 3-phosphate | cytosol | 2.3.1.51 | NC_019729_1_2947721_2947161 | -
1-tetradecanoyl-sn-glycerol 3-phosphate O-acyltransferase (n-C14:0) | H+ + Myristoyl-ACP + 1-tetradecanoyl-sn-glycerol 3-phosphate ⇌ ACP + 1,2-ditetradecanoyl-sn-glycerol 3-phosphate | cytosol | 2.3.1.51 | NC_019729_1_2947721_2947161 | -
1-tetradec-7-enoyl-sn-glycerol 3-phosphate O-acyltransferase (n-C14:1) | Tetradecenoyl-ACP + 1-tetradec-7-enoyl-sn-glycerol 3-phosphate → ACP + 1,2-ditetradec-7-enoyl-sn-glycerol 3-phosphate | cytosol | 2.3.1.51 | NC_019729_1_2947721_2947161 | -
1-hexadecanoyl-sn-glycerol 3-phosphate O-acyltransferase (n-C16:0) | Palmitoyl-ACP + 1-hexadecanoyl-sn-glycerol 3-phosphate → ACP + 1,2-dihexadecanoyl-sn-glycerol 3-phosphate | cytosol | 2.3.1.51 | NC_019729_1_2947721_2947161 | -
1-hexadec-7-enoyl-sn-glycerol 3-phosphate O-acyltransferase (n-C16:1) | Hexadecenoyl-ACP + 1-hexadec-9-enoyl-sn-glycerol 3-phosphate → ACP + 1,2-dihexadec-9-enoyl-sn-glycerol 3-phosphate | cytosol | 2.3.1.51 | NC_019729_1_2947721_2947161 | -
1-octadecanoyl-sn-glycerol 3-phosphate O-acyltransferase (n-C18:0) | H+ + Octadecanoyl-ACP + 1-octadecanoyl-sn-glycerol 3-phosphate → ACP + 1,2-dioctadecanoyl-sn-glycerol 3-phosphate | cytosol | 2.3.1.51 | NC_019729_1_2947721_2947161 | -
1-octadec-7-enoyl-sn-glycerol 3-phosphate O-acyltransferase (n-C18:1) | Octadecenoyl-ACP + 1-octadec-11-enoyl-sn-glycerol 3-phosphate → ACP + 1,2-dioctadec-11-enoyl-sn-glycerol 3-phosphate | cytosol | 2.3.1.51 | NC_019729_1_2947721_2947161 | -
palmitoyl-1-acylglycerol-3-phosphate O-acyltransferase | Palmitoyl-CoA + 1-hexadecanoyl-sn-glycerol 3-phosphate → CoA + 1,2-dihexadecanoyl-sn-glycerol 3-phosphate | cytosol | 2.3.1.51 | NC_019729_1_2947721_2947161 | -
myristoyl-1-acylglycerol-3-phosphate O-acyltransferase | H+ + Myristoyl-CoA + 1-tetradecanoyl-sn-glycerol 3-phosphate → CoA + 1,2-ditetradecanoyl-sn-glycerol 3-phosphate | cytosol | 2.3.1.51 | NC_019729_1_2947721_2947161 | -
stearoyl-1-acylglycerol-3-phosphate O-acyltransferase | H+ + strcoa + 1-octadecanoyl-sn-glycerol 3-phosphate → CoA + 1,2-dioctadecanoyl-sn-glycerol 3-phosphate | cytosol | 2.3.1.51 | NC_019729_1_2947721_2947161 | -
isoheptadecanoyl-1-acylglycerol-3-phosphate O-acyltransferase | fa11coa + 1-isoheptadecanoyl-sn-glycerol 3-phosphate → H+ + CoA + 1,2-diisoheptadecanoyl-sn-glycerol 3-phosphate | cytosol | 2.3.1.51 | NC_019729_1_2947721_2947161 | -
anteisoheptadecanoyl-1-acylglycerol-3-phosphate O-acyltransferase | fa12coa + 1-anteisoheptadecanoyl-sn-glycerol 3-phosphate → H+ + CoA + 1,2-dianteisoheptadecanoyl-sn-glycerol 3-phosphate | cytosol | 2.3.1.51 | NC_019729_1_2947721_2947161 | -
isotetradecanoyl-1-acylglycerol-3-phosphate O-acyltransferase | fa1coa + 1-isotetradecanoyl-sn-glycerol 3-phosphate → H+ + CoA + 1,2-diisotetradecanoyl-sn-glycerol 3-phosphate | cytosol | 2.3.1.51 | NC_019729_1_2947721_2947161 | -
isopentadecanoyl-1-acylglycerol-3-phosphate O-acyltransferase | fa3coa + 1-isopentadecanoyl-sn-glycerol 3-phosphate → H+ + CoA + 1,2-diisopentadecanoyl-sn-glycerol 3-phosphate | cytosol | 2.3.1.51 | NC_019729_1_2947721_2947161 | -
anteisopentadecanoyl-1-acylglycerol-3-phosphate O-acyltransferase | fa4coa + 1-anteisopentadecanoyl-sn-glycerol 3-phosphate → H+ + CoA + 1,2-dianteisopentadecanoyl-sn-glycerol 3-phosphate | cytosol | 2.3.1.51 | NC_019729_1_2947721_2947161 | -
isohexadecanoyl-1-acylglycerol-3-phosphate O-acyltransferase | fa6coa + 1-isohexadecanoyl-sn-glycerol 3-phosphate → H+ + CoA + 1,2-diisohexadecanoyl-sn-glycerol 3-phosphate | cytosol | 2.3.1.51 | NC_019729_1_2947721_2947161 | -